A KEGG organism pathway
Organism: Piscibacter tructae 9N8
Derived from the reference map by orthology, which does not show that the pathway is active here.
Only part of this genome's gene assignments is listed here.

Reactions
* Acetyl-[acyl-carrier protein] + Malonyl-[acyl-carrier protein] => Acetoacetyl-[acp]. Acetyl-[acyl-carrier protein] + Malonyl-[acyl-carrier protein] <=> Acetoacetyl-[acp] + CO2 + Acyl-carrier protein (R04355, EC 2.3.1.179). Catalysed by 3-oxoacyl-[acyl-carrier-protein] synthase II: fabF (F9N8_20450).
* Butyryl-[acp] + Malonyl-[acyl-carrier protein] => 3-Oxohexanoyl-[acp]. Butyryl-[acp] + Malonyl-[acyl-carrier protein] <=> 3-Oxohexanoyl-[acp] + CO2 + Acyl-carrier protein (R04952, EC 2.3.1.179). Catalysed by 3-oxoacyl-[acyl-carrier-protein] synthase II: fabF.
* Hexanoyl-[acp] + Malonyl-[acyl-carrier protein] => 3-Oxooctanoyl-[acp]. Hexanoyl-[acp] + Malonyl-[acyl-carrier protein] <=> 3-Oxooctanoyl-[acp] + CO2 + Acyl-carrier protein (R04957, EC 2.3.1.179). Catalysed by 3-oxoacyl-[acyl-carrier-protein] synthase II: fabF.
* Octanoyl-[acp] + Malonyl-[acyl-carrier protein] => 3-Oxodecanoyl-[acp]. Octanoyl-[acp] + Malonyl-[acyl-carrier protein] <=> 3-Oxodecanoyl-[acp] + CO2 + Acyl-carrier protein (R04960, EC 2.3.1.179). Catalysed by 3-oxoacyl-[acyl-carrier-protein] synthase II: fabF.
* Decanoyl-[acp] + Malonyl-[acyl-carrier protein] => 3-Oxododecanoyl-[acp]. Decanoyl-[acp] + Malonyl-[acyl-carrier protein] <=> 3-Oxododecanoyl-[acp] + CO2 + Acyl-carrier protein (R04963, EC 2.3.1.179). Catalysed by 3-oxoacyl-[acyl-carrier-protein] synthase II: fabF.
* Dodecanoyl-[acyl-carrier protein] + Malonyl-[acyl-carrier protein] => 3-Oxotetradecanoyl-[acp]. Dodecanoyl-[acyl-carrier protein] + Malonyl-[acyl-carrier protein] <=> 3-Oxotetradecanoyl-[acp] + CO2 + Acyl-carrier protein (R04726, EC 2.3.1.179). Catalysed by 3-oxoacyl-[acyl-carrier-protein] synthase II: fabF.
* Tetradecanoyl-[acp] + Malonyl-[acyl-carrier protein] => 3-Oxohexadecanoyl-[acp]. Tetradecanoyl-[acp] + Malonyl-[acyl-carrier protein] <=> 3-Oxohexadecanoyl-[acp] + CO2 + Acyl-carrier protein (R04968, EC 2.3.1.179). Catalysed by 3-oxoacyl-[acyl-carrier-protein] synthase II: fabF.
* Hexadecanoyl-[acp] => 3-Oxostearoyl-[acp]. Hexadecanoyl-[acp] + Malonyl-[acyl-carrier protein] <=> 3-Oxostearoyl-[acp] + Acyl-carrier protein + CO2 (R07762, EC 2.3.1.179). Catalysed by 3-oxoacyl-[acyl-carrier-protein] synthase II: fabF.

Name of this pathway: Fatty acid metabolism - Piscibacter tructae 9N8
KEGG pathway ptra01212
Class: Pathway map
